One subsystem of Clostridium bolteae ATCC BAA-613 (cgj-tang/MAMBO_MCMC_run), a genome-scale metabolic model of Enterocloster bolteae: 6 reactions and 13 genes.
The model file names no subsystems; reactions are grouped by the subsystem or pathway that their identifiers have in BiGG, VMH, KEGG or MetaCyc, so a group may be only a fragment of its pathway.

- 3-dehydro-L-gulonate + NADP+ <-> (4R,5S)-4,5,6-trihydroxy-2,3-dioxohexanoate + H+ + NADPH in the cytosol. 3-Dehydro-L-gulonate:NAD+ 2-oxidoreductase (EC 1.1.1.130), encoded by 0000000.0.peg.1858 [g4] or 0000000.0.peg.2333 [g5].
- L-arabinitol + NADP+ <-> L-arabinose + H+ + NADPH in the cytosol. L-arabinitol:NADP oxidoreductase (EC 1.1.1.21), encoded by 0000000.0.peg.2348 [g32] or 0000000.0.peg.4356 [g33].
- H+ + (R)-lactaldehyde + NADPH <-> (R)-propane-1,2-diol + NADP+ in the cytosol. Lacaldehyde reductase (R-propane-1,2-diol forming), NADPH (EC 1.1.1.21), encoded by 0000000.0.peg.6042 [g829].
- L-Ribulose 5-phosphate <-> L-Xylulose 5-phosphate in the cytosol. L-ribulose-5-phosphate 3-epimerase (EC 5.1.3.22, 5.-.-.-), encoded by 411902.9.peg.2248 [g1057] or 411902.9.peg.3929 [g1058] or 411902.9.peg.4257 [g1059].
- ATP + L-xylulose <-> ADP + H+ + L-Xylulose 1-phosphate in the cytosol. Rhamnulokinase (EC 2.7.1.5), encoded by 0000000.0.peg.2361 [g1073] or 0000000.0.peg.3140 [g1074] or 0000000.0.peg.5121 [g1075].
- H2O + 2 NAD+ + UDPglucose <-> 3 H+ + 2 NADH + UDP-D-glucuronate in the cytosol. UDPglucoseNAD+ oxidoreductase (EC 1.1.1.22), encoded by 0000000.0.peg.2387 [g1187] or 0000000.0.peg.2936 [g1188].

Genes: 0000000.0.peg.1858, 0000000.0.peg.2333, 0000000.0.peg.2348, 0000000.0.peg.4356, 0000000.0.peg.6042, 411902.9.peg.2248, 411902.9.peg.3929, 411902.9.peg.4257, 0000000.0.peg.2361, 0000000.0.peg.3140, 0000000.0.peg.5121, 0000000.0.peg.2387, 0000000.0.peg.2936

Subsystem: Pentose and glucuronate interconversions